CoA synthesis in Escherichia coli DEC12E
Subsystem of AGORA2 Escherichia coli DEC12E, a genome-scale metabolic model of Escherichia coli DEC12E, version 2.01. It holds 13 reactions and 11 genes.

1. ATP:Pantothenate 4-Phosphotransferase, EC 2.7.1.33
   ATP + pantetheine ⇌ ADP + H+ + Pantetheine 4-phosphate  (cytosol)
   Genes: 868195.3.4587_7.peg

2. Phosphopantetheine Adenylyltransferase (Ec 2.7.7.3)
   ATP + H+ + Pantetheine 4-phosphate → Dephospho-CoA + Diphosphate  (cytosol)
   Genes: 868195.3.4224_15.peg

3. Dephospho Coenzyme A Kinase, EC 2.7.1.24
   ATP + Dephospho-CoA → ADP + CoA + H+  (cytosol)
   Genes: 868195.3.216_12.peg

4. 2 dehydropantoate formaldehyde lyase 3 methyl 2 oxobutanoate forming
   2-Dehydropantoate ⇌ 3-methyl-2-oxobutanoate + formaldehyde  (cytosol)
   Genes: BE06_RS23775

5. 3-methyl-2-oxobutanoate hydroxymethyltransferase, EC 2.1.2.11
   3-methyl-2-oxobutanoate + H2O + 5,10-Methylenetetrahydrofolate → 2-Dehydropantoate + 5,6,7,8-Tetrahydrofolate  (cytosol)
   Genes: 868195.3.247.peg

6. 2-dehydropantoate 2-reductase, EC 1.1.1.169
   2-Dehydropantoate + H+ + NADPH → NADP+ + (R)-Pantoate  (cytosol)
   Genes: 868195.3.1736.peg

7. pantothenate synthase, EC 6.3.2.1
   beta-alanine + ATP + (R)-Pantoate → AMP + H+ + (R)-Pantothenate + Diphosphate  (cytosol)
   Genes: 868195.3.246.peg

8. Pantothenate Kinase, EC 2.7.1.33
   ATP + (R)-Pantothenate → D-4-Phosphopantothenate + ADP + H+  (cytosol)
   Genes: 868195.3.4587_7.peg

9. Phosphopantothenate-Cysteine Ligase, EC 6.3.2.-, 6.3.2.5
   D-4-Phosphopantothenate + ATP + L-cysteine → N-((R)-4-Phosphopantothenoyl)-L-cysteine + AMP + H+ + Diphosphate  (cytosol)
   Genes: BE06_RS21685

10. Phosphopantothenoylcysteine Decarboxylase, EC 4.1.1.36
   N-((R)-4-Phosphopantothenoyl)-L-cysteine + H+ → CO2 + Pantetheine 4-phosphate  (cytosol)
   Genes: 868195.3.4229.peg

11. (R)-4-Phosphopantothenate:L-Cysteine Ligase Ec:6.3.2.5
   D-4-Phosphopantothenate + CTP + L-cysteine → N-((R)-4-Phosphopantothenoyl)-L-cysteine + CMP + H+ + Diphosphate  (cytosol)
   Genes: 868195.3.4229.peg

12. acyl-carrier protein synthase, EC 2.7.8.7
   apoprotein + CoA → acyl carrier protein + H+ + adenosine 3,5-bismonophosphate(4-)  (cytosol)
   Genes: BE06_RS15640

13. [acyl-carrier-protein] phosphodiesterase, EC 3.1.4.14
   acyl carrier protein + H2O → apoprotein + H+ + Pantetheine 4-phosphate  (cytosol)
   Genes: BE06_RS08855